A KEGG organism pathway
Organism: Limosilactobacillus reuteri subsp. reuteri JCM 1112 (Prokaryotes > Bacteria > Bacilli > Limosilactobacillus)
Genes are placed on KEGG's reference pathway by orthology. The organism may not use every step.

Reactions
- 2-Hydroxy-2,4-pentadienoate => 4-Hydroxy-2-oxopentanoate. 2-Hydroxy-2,4-pentadienoate + H2O <=> 4-Hydroxy-2-oxopentanoate (R02601, EC 4.2.1.80). Catalysed by 2-keto-4-pentenoate hydratase: LAR_1786.
- 2-Hydroxymuconate <=> gamma-Oxalocrotonate (R03966, EC 5.3.2.6). Catalysed by 4-oxalocrotonate tautomerase: LAR_1013.

Name of this pathway: Dioxin degradation - Limosilactobacillus reuteri subsp. reuteri JCM 1112
KEGG pathway lrf00621
Class: Metabolism > Xenobiotics biodegradation and metabolism
